# Biosynthesis of amino acids - Xylocopilactobacillus apicola
KEGG pathway xap01230
Organism: Xylocopilactobacillus apicola (Prokaryotes > Bacteria > Bacilli > Xylocopilactobacillus)
The steps and any description are KEGG's general ones. This genome's genes are matched to them by orthology.
Class: Pathway map

Glycolysis, core module involving three-carbon compounds (module M00002, complete in this genome)
(1) Glycerone phosphate <=> D-Glyceraldehyde 3-phosphate. D-Glyceraldehyde 3-phosphate <=> Glycerone phosphate (R01015, EC 5.3.1.1). Catalysed by triosephosphate isomerase (TIM): tpiA (XA3_03720).
(2) D-Glyceraldehyde 3-phosphate <=> 3-Phospho-D-glyceroyl phosphate. D-Glyceraldehyde 3-phosphate + Orthophosphate + NAD+ <=> 3-Phospho-D-glyceroyl phosphate + NADH + H+ (R01061, EC 1.2.1.12). Catalysed by glyceraldehyde 3-phosphate dehydrogenase (phosphorylating): XA3_03700.
(3) 3-Phospho-D-glyceroyl phosphate <=> 3-Phospho-D-glycerate. ATP + 3-Phospho-D-glycerate <=> ADP + 3-Phospho-D-glyceroyl phosphate (R01512, EC 2.7.2.3). Catalysed by phosphoglycerate kinase: pgk (XA3_03710).
(4) 3-Phospho-D-glycerate <=> 2-Phospho-D-glycerate. 2-Phospho-D-glycerate <=> 3-Phospho-D-glycerate (R01518, EC 5.4.2.11). Catalysed by 2,3-bisphosphoglycerate-dependent phosphoglycerate mutase: gpmA1 (XA3_14430), gpmA (XA3_21620).
(5) 2-Phospho-D-glycerate <=> Phosphoenolpyruvate. 2-Phospho-D-glycerate <=> Phosphoenolpyruvate + H2O (R00658, EC 4.2.1.11). Catalysed by enolase 1/2/3: eno1 (XA3_03730).
(6) Phosphoenolpyruvate => Pyruvate. ATP + Pyruvate <=> ADP + Phosphoenolpyruvate (R00200, EC 2.7.1.40). Catalysed by pyruvate kinase: XA3_11110.

Lysine biosynthesis, acetyl-DAP pathway, aspartate => lysine (module M00525, partly present)
(1) L-Aspartate => 4-Phospho-L-aspartate. ATP + L-Aspartate <=> ADP + 4-Phospho-L-aspartate (R00480, EC 2.7.2.4). Catalysed by aspartate kinase: XA3_04150.
(2) 4-Phospho-L-aspartate => L-Aspartate 4-semialdehyde. L-Aspartate 4-semialdehyde + Orthophosphate + NADP+ <=> 4-Phospho-L-aspartate + NADPH + H+ (R02291, EC 1.2.1.11). Catalysed by aspartate-semialdehyde dehydrogenase: asd (XA3_15190).
(3) L-Aspartate 4-semialdehyde => (2S,4S)-4-Hydroxy-2,3,4,5-tetrahydrodipicolinate. L-Aspartate 4-semialdehyde + Pyruvate <=> (2S,4S)-4-Hydroxy-2,3,4,5-tetrahydrodipicolinate + H2O (R10147, EC 4.3.3.7). Catalysed by 4-hydroxy-tetrahydrodipicolinate synthase: dapA (XA3_15220).
(4) (2S,4S)-4-Hydroxy-2,3,4,5-tetrahydrodipicolinate => 2,3,4,5-Tetrahydrodipicolinate. 2,3,4,5-Tetrahydrodipicolinate + NAD+ + H2O <=> (2S,4S)-4-Hydroxy-2,3,4,5-tetrahydrodipicolinate + NADH + H+ (R04198, EC 1.17.1.8). Catalysed by 4-hydroxy-tetrahydrodipicolinate reductase: dapB (XA3_15210). Alternatively: 2,3,4,5-Tetrahydrodipicolinate + NADP+ + H2O <=> (2S,4S)-4-Hydroxy-2,3,4,5-tetrahydrodipicolinate + NADPH + H+ (R04199, EC 1.17.1.8). Catalysed by 4-hydroxy-tetrahydrodipicolinate reductase: dapB.
(5) 2,3,4,5-Tetrahydrodipicolinate => N-Acetyl-L-2-amino-6-oxopimelate. Reaction R04364. No gene is listed for this step.
(6) N-Acetyl-L-2-amino-6-oxopimelate => N6-Acetyl-LL-2,6-diaminoheptanedioate. N6-Acetyl-LL-2,6-diaminoheptanedioate + 2-Oxoglutarate <=> N-Acetyl-L-2-amino-6-oxopimelate + L-Glutamate (R04467, EC 2.6.1.-). Catalysed by aminotransferase: araT (XA3_02510), XA3_15200.
(7) N6-Acetyl-LL-2,6-diaminoheptanedioate => LL-2,6-Diaminoheptanedioate. N6-Acetyl-LL-2,6-diaminoheptanedioate + H2O <=> Acetate + LL-2,6-Diaminoheptanedioate (R02733, EC 3.5.1.47). Catalysed by N-acetyldiaminopimelate deacetylase: XA3_15230.
(8) LL-2,6-Diaminoheptanedioate <=> meso-2,6-Diaminoheptanedioate (R02735, EC 5.1.1.7). Catalysed by diaminopimelate epimerase: dapF (XA3_04140).
(9) meso-2,6-Diaminoheptanedioate => L-Lysine. meso-2,6-Diaminoheptanedioate <=> L-Lysine + CO2 (R00451, EC 4.1.1.20). Catalysed by diaminopimelate decarboxylase: lysA (XA3_15250).

Lysine biosynthesis, succinyl-DAP pathway, aspartate => lysine (module M00016, partly present)
(1) L-Aspartate => 4-Phospho-L-aspartate. Reaction R00480 (XA3_04150), as in step 1 of module M00525.
(2) 4-Phospho-L-aspartate => L-Aspartate 4-semialdehyde. Reaction R02291 (asd), as in step 2 of module M00525.
(3) L-Aspartate 4-semialdehyde => (2S,4S)-4-Hydroxy-2,3,4,5-tetrahydrodipicolinate. Reaction R10147 (dapA), as in step 3 of module M00525.
(4) (2S,4S)-4-Hydroxy-2,3,4,5-tetrahydrodipicolinate => 2,3,4,5-Tetrahydrodipicolinate. Reaction R04198 (dapB), as in step 4 of module M00525. Alternatively: Reaction R04199 (dapB), as in step 4 of module M00525.
(5) 2,3,4,5-Tetrahydrodipicolinate => N-Succinyl-2-L-amino-6-oxoheptanedioate. Succinyl-CoA + 2,3,4,5-Tetrahydrodipicolinate + H2O <=> CoA + N-Succinyl-2-L-amino-6-oxoheptanedioate (R04365, EC 2.3.1.117). Catalysed by 2,3,4,5-tetrahydropyridine-2,6-dicarboxylate N-succinyltransferase: dapH (XA3_15240).
(6) N-Succinyl-2-L-amino-6-oxoheptanedioate => N-Succinyl-LL-2,6-diaminoheptanedioate. Reaction R04475. No gene is listed for this step.
(7) N-Succinyl-LL-2,6-diaminoheptanedioate => LL-2,6-Diaminoheptanedioate. N-Succinyl-LL-2,6-diaminoheptanedioate + H2O <=> Succinate + LL-2,6-Diaminoheptanedioate (R02734, EC 3.5.1.18). Catalysed by succinyl-diaminopimelate desuccinylase: dapE1 (XA3_01250), XA3_09830, XA3_10050, XA3_10210.
(8) LL-2,6-Diaminoheptanedioate => meso-2,6-Diaminoheptanedioate. Reaction R02735 (dapF), as in step 8 of module M00525.
(9) meso-2,6-Diaminoheptanedioate => L-Lysine. Reaction R00451 (lysA), as in step 9 of module M00525.

Shikimate pathway, phosphoenolpyruvate + erythrose-4P => chorismate (module M00022, partly present)
(1) Phosphoenolpyruvate + D-Erythrose 4-phosphate => 2-Dehydro-3-deoxy-D-arabino-heptonate 7-phosphate. Reaction R01826. No gene is listed for this step.
(2) 2-Dehydro-3-deoxy-D-arabino-heptonate 7-phosphate => 3-Dehydroquinate. Reaction R03083. No gene is listed for this step.
(3) 3-Dehydroquinate => 3-Dehydroshikimate. 3-Dehydroquinate <=> 3-Dehydroshikimate + H2O (R03084, EC 4.2.1.10). Catalysed by 3-dehydroquinate dehydratase I: aroD (XA3_16270).
(4) 3-Dehydroshikimate => Shikimate. Reaction R02413. No gene is listed for this step.
(5) Shikimate => Shikimate 3-phosphate. ATP + Shikimate <=> ADP + Shikimate 3-phosphate (R02412, EC 2.7.1.71). Catalysed by shikimate kinase: aroI (XA3_16300), XA3_19140, XA3_19830.
(6) Shikimate 3-phosphate => 5-O-(1-Carboxyvinyl)-3-phosphoshikimate. Phosphoenolpyruvate + Shikimate 3-phosphate <=> Orthophosphate + 5-O-(1-Carboxyvinyl)-3-phosphoshikimate (R03460, EC 2.5.1.19). Catalysed by 3-phosphoshikimate 1-carboxyvinyltransferase: aroA (XA3_16330).
(7) 5-O-(1-Carboxyvinyl)-3-phosphoshikimate => Chorismate. 5-O-(1-Carboxyvinyl)-3-phosphoshikimate <=> Chorismate + Orthophosphate (R01714, EC 4.2.3.5). Catalysed by chorismate synthase: aroC (XA3_16350).

Pentose phosphate pathway, non-oxidative phase, fructose-6P => ribose-5P (module M00007, partly present)
(1) D-Fructose 6-phosphate + D-Glyceraldehyde 3-phosphate <=> D-Erythrose 4-phosphate + D-Xylulose 5-phosphate (R01067, EC 2.2.1.1). Catalysed by transketolase: tkt (XA3_21290).
(2) D-Erythrose 4-phosphate + D-Fructose 6-phosphate <=> Sedoheptulose 7-phosphate + D-Glyceraldehyde 3-phosphate. Reaction R08575. No gene is listed for this step.
(3) Sedoheptulose 7-phosphate + D-Glyceraldehyde 3-phosphate <=> D-Ribose 5-phosphate + D-Xylulose 5-phosphate (R01641, EC 2.2.1.1). Catalysed by transketolase: tkt.
(4) D-Xylulose 5-phosphate <=> D-Ribulose 5-phosphate. D-Ribulose 5-phosphate <=> D-Xylulose 5-phosphate (R01529, EC 5.1.3.1). Catalysed by ribulose-phosphate 3-epimerase: rpe (XA3_06020).
(5) D-Ribulose 5-phosphate <=> D-Ribose 5-phosphate. D-Ribose 5-phosphate <=> D-Ribulose 5-phosphate (R01056, EC 5.3.1.6). Catalysed by ribose 5-phosphate isomerase A: XA3_20330.

Cysteine biosynthesis, methionine => cysteine (module M00609, partly present)
(1) L-Methionine => S-Adenosyl-L-methionine. Orthophosphate + Diphosphate + S-Adenosyl-L-methionine <=> ATP + L-Methionine + H2O (R00177, EC 2.5.1.6). Catalysed by S-adenosylmethionine synthetase: metK (XA3_09640).
(2) S-Adenosyl-L-methionine => S-Adenosyl-L-homocysteine. Reaction R10404. No gene is listed for this step.
(3) S-Adenosyl-L-homocysteine => S-Ribosyl-L-homocysteine. S-Adenosyl-L-homocysteine + H2O <=> S-Ribosyl-L-homocysteine + Adenine (R00194, EC 3.2.2.9). Catalysed by adenosylhomocysteine nucleosidase: pfs (XA3_06770).
(4) S-Ribosyl-L-homocysteine => L-Homocysteine. S-Ribosyl-L-homocysteine <=> (S)-4,5-Dihydroxypentane-2,3-dione + L-Homocysteine (R01291, EC 4.4.1.21). Catalysed by S-ribosylhomocysteine lyase: luxS (XA3_20230).
(5) L-Homocysteine => L-Cystathionine. Reaction R10305. No gene is listed for this step.
(6) L-Cystathionine => L-Cysteine. Reaction R01001. No gene is listed for this step.

Serine biosynthesis, glycerate-3P => serine (module M00020, partly present)
(1) 3-Phospho-D-glycerate <=> 3-Phosphonooxypyruvate. 3-Phospho-D-glycerate + NAD+ <=> 3-Phosphonooxypyruvate + NADH + H+ (R01513, EC 1.1.1.95). Catalysed by D-3-phosphoglycerate dehydrogenase / 2-oxoglutarate reductase: serA (XA3_12590).
(2) 3-Phosphonooxypyruvate <=> O-Phospho-L-serine. O-Phospho-L-serine + 2-Oxoglutarate <=> 3-Phosphonooxypyruvate + L-Glutamate (R04173, EC 2.6.1.52). Catalysed by phosphoserine aminotransferase: serC (XA3_12600).
(3) O-Phospho-L-serine => L-Serine. Reaction R00582. No gene is listed for this step.

Further reactions
* Pyruvate => (S)-2-Acetolactate. (S)-2-Acetolactate + CO2 <=> 2 Pyruvate (R00226, EC 2.2.1.6). Catalysed by acetolactate synthase I/II/III large subunit: XA3_04630.
* 3-Methyl-2-oxobutanoic acid <=> L-Valine. L-Valine + 2-Oxoglutarate <=> 3-Methyl-2-oxobutanoic acid + L-Glutamate (R01214, EC 2.6.1.42). Catalysed by branched-chain amino acid aminotransferase: bcaT (XA3_07260).
* 2-Oxobutanoate => (S)-2-Aceto-2-hydroxybutanoate. Pyruvate + 2-Oxobutanoate <=> (S)-2-Aceto-2-hydroxybutanoate + CO2 (R08648, EC 2.2.1.6). Catalysed by acetolactate synthase I/II/III large subunit: XA3_04630.
* (S)-3-Methyl-2-oxopentanoic acid <=> L-Isoleucine. L-Isoleucine + 2-Oxoglutarate <=> (S)-3-Methyl-2-oxopentanoic acid + L-Glutamate (R02199, EC 2.6.1.42). Catalysed by branched-chain amino acid aminotransferase: bcaT.
* L-Homoserine => O-Phospho-L-homoserine. ATP + L-Homoserine <=> ADP + O-Phospho-L-homoserine (R01771, EC 2.7.1.39). Catalysed by homoserine kinase: thrB (XA3_12540).
* L-Cystathionine => L-Homocysteine. L-Cystathionine + H2O <=> L-Homocysteine + Ammonia + Pyruvate (R01286, EC 4.4.1.13). Catalysed by cysteine-S-conjugate beta-lyase: XA3_01500, cblA2 (XA3_02870).
* Indoleglycerol phosphate => L-Tryptophan. L-Serine + Indoleglycerol phosphate <=> L-Tryptophan + D-Glyceraldehyde 3-phosphate + H2O (R02722, EC 4.2.1.20). Catalysed by tryptophan synthase alpha chain: trpA (XA3_21300).
* L-Arginine => L-Ornithine + Urea. L-Arginine + H2O <=> L-Ornithine + Urea (R00551, EC 3.5.3.1). Catalysed by arginase: XA3_11710.
* D-Fructose 6-phosphate <=> D-Fructose 1,6-bisphosphate. ATP + D-Fructose 6-phosphate <=> ADP + D-Fructose 1,6-bisphosphate (R00756, EC 2.7.1.11). Catalysed by 6-phosphofructokinase 1: pfkA (XA3_11120).
* (S)-1-Pyrroline-5-carboxylate => L-Proline. L-Proline + NADP+ <=> (S)-1-Pyrroline-5-carboxylate + NADPH + H+ (R01251, EC 1.5.1.2). Catalysed by pyrroline-5-carboxylate reductase: proC_1 (XA3_04420), proC_2 (XA3_09080).
* Prephenate => 3-(4-Hydroxyphenyl)pyruvate. Prephenate + NAD+ <=> 3-(4-Hydroxyphenyl)pyruvate + CO2 + NADH + H+ (R01728, EC 1.3.1.12). Catalysed by prephenate dehydrogenase: XA3_16310.
* D-Ribose 5-phosphate => 5-Phospho-alpha-D-ribose 1-diphosphate. ATP + D-Ribose 5-phosphate <=> AMP + 5-Phospho-alpha-D-ribose 1-diphosphate (R01049, EC 2.7.6.1). Catalysed by ribose-phosphate pyrophosphokinase: prs (XA3_08820).
* L-Histidinol phosphate => L-Histidinol. L-Histidinol phosphate + H2O <=> L-Histidinol + Orthophosphate (R03013, EC 3.1.3.15). Catalysed by histidinol-phosphatase (PHP family): hisK (XA3_13820).
* L-Aspartate => L-Asparagine. ATP + L-Aspartate + Ammonia <=> AMP + Diphosphate + L-Asparagine (R00483, EC 6.3.1.1). Catalysed by aspartate--ammonia ligase: asnA (XA3_21000).
* L-Aspartate => L-Asparagine. ATP + L-Aspartate + L-Glutamine + H2O <=> AMP + Diphosphate + L-Asparagine + L-Glutamate (R00578, EC 6.3.5.4). Catalysed by asparagine synthase (glutamine-hydrolysing): XA3_03370.
* L-Glutamate => L-Glutamine. ATP + L-Glutamate + Ammonia <=> ADP + Orthophosphate + L-Glutamine (R00253, EC 6.3.1.2). Catalysed by glutamine synthetase: XA3_08500.
* L-Threonine <=> Glycine. L-Threonine <=> Glycine + Acetaldehyde (R00751, EC 4.1.2.48). Catalysed by threonine aldolase: XA3_17180.
* (S)-1-Pyrroline-5-carboxylate => L-Proline. L-Proline + NAD+ <=> (S)-1-Pyrroline-5-carboxylate + NADH + H+ (R01248, EC 1.5.1.2). Catalysed by pyrroline-5-carboxylate reductase: proC_1, proC_2.
* L-Leucine <=> 4-Methyl-2-oxopentanoate. L-Leucine + 2-Oxoglutarate <=> 4-Methyl-2-oxopentanoate + L-Glutamate (R01090, EC 2.6.1.42). Catalysed by branched-chain amino acid aminotransferase: bcaT.

Modules complete in this genome
* Glycolysis, core module involving three-carbon compounds (M00002)
* PRPP biosynthesis, ribose-5P => PRPP (M00005)
